One subsystem of FNEF8-bin_25_2_model_KBase_model (celawson87/reverseEcology), a genome-scale metabolic model of an organism or community that the file does not name: 3 reactions and 2 genes.
The model file names no subsystems; reactions are grouped by the subsystem or pathway that their identifiers have in BiGG, VMH, KEGG or MetaCyc, so a group may be only a fragment of its pathway.

1. 4 ethylamino 2 hydroxy 6 isopropylamino 1 3 5 triazine ethylaminohydrolase, EC 3.5.99.3
   H2O + 2-Chloro-4-hydroxy-6-amino-1,3,5-triazine <-> H+ + Cl- + Ammelide  (cytosol_0)
   Genes: FNEF8-bin_25_2.CDS.8824

2. 4 Ethylamino 2 hydroxy 6 isopropylamino 1 3 5 triazine ethylaminohydrolase, EC 3.5.4.43, 3.5.99.3
   H2O + H+ + Hydroxyatrazine <-> Ethylamine + N-Isopropylammelide  (cytosol_0)
   Genes: FNEF8-bin_25_2.CDS.8824

3. biuret amidohydrolase, EC 3.5.1.84
   H2O + Biuret <-> NH3 + Allophanate  (cytosol_0)
   Genes: FNEF8-bin_25_2.CDS.5972

Genes: FNEF8-bin_25_2.CDS.8824, FNEF8-bin_25_2.CDS.5972

Subsystem: Atrazine degradation